A KEGG organism pathway
Organism: Micromonospora sp. B006 (Prokaryotes > Bacteria > Actinomycetota > Micromonospora)
Derived from the reference map by orthology, which does not show that the pathway is active here.

Reaction sequence 1:
Step 1: L-Glutamyl-tRNA(Glu) => (S)-4-Amino-5-oxopentanoate. L-Glutamyl-tRNA(Glu) + NADPH + H+ <=> (S)-4-Amino-5-oxopentanoate + tRNA(Glu) + NADP+ (R04109, EC 1.2.1.70). Catalysed by glutamyl-tRNA reductase: MicB006_4652.
Step 2: (S)-4-Amino-5-oxopentanoate => 5-Aminolevulinate. 5-Aminolevulinate <=> (S)-4-Amino-5-oxopentanoate (R02272, EC 5.4.3.8). Catalysed by glutamate-1-semialdehyde 2,1-aminomutase: MicB006_0344.
Step 3: 5-Aminolevulinate => Porphobilinogen. 2 5-Aminolevulinate <=> Porphobilinogen + 2 H2O (R00036, EC 4.2.1.24). Catalysed by porphobilinogen synthase: MicB006_4649.
Step 4: Porphobilinogen => Hydroxymethylbilane. 4 Porphobilinogen + H2O <=> Hydroxymethylbilane + 4 Ammonia (R00084, EC 2.5.1.61). Catalysed by hydroxymethylbilane synthase: MicB006_4651.
Step 5: Hydroxymethylbilane => Uroporphyrinogen III. Hydroxymethylbilane <=> Uroporphyrinogen III + H2O (R03165, EC 4.2.1.75). Catalysed by uroporphyrinogen-III synthase: MicB006_4481; uroporphyrinogen III methyltransferase / synthase: MicB006_4650.
Step 6: Uroporphyrinogen III => Coproporphyrinogen III. Uroporphyrinogen III <=> Coproporphyrinogen III + 4 CO2 (R03197, EC 4.1.1.37). Catalysed by uroporphyrinogen decarboxylase: MicB006_1651.
Step 7: Coproporphyrinogen III => Coproporphyrin III. Coproporphyrinogen III + 3 Oxygen <=> Coproporphyrin III + 3 Hydrogen peroxide (R04178, EC 1.3.3.15). Catalysed by protoporphyrinogen/coproporphyrinogen III oxidase: MicB006_1652.
Step 8: Coproporphyrin III => Fe-coproporphyrin III. Fe-coproporphyrin III + 2 H+ <=> Coproporphyrin III + Fe2+ (R11329, EC 4.99.1.9). Catalysed by protoporphyrin/coproporphyrin ferrochelatase: MicB006_3232.
Step 9: Fe-coproporphyrin III => Heme. Fe-coproporphyrin III + 2 Hydrogen peroxide <=> Heme + 2 CO2 + 4 H2O (R11522, EC 1.3.98.5). Catalysed by hydrogen peroxide-dependent heme synthase: MicB006_1653.

Reaction sequence 2:
Step 1: L-Glutamyl-tRNA(Glu) => (S)-4-Amino-5-oxopentanoate. Reaction R04109 (MicB006_4652), as in step 1 of reaction sequence 1.
Step 2: (S)-4-Amino-5-oxopentanoate => 5-Aminolevulinate. Reaction R02272 (MicB006_0344), as in step 2 of reaction sequence 1.
Step 3: 5-Aminolevulinate => Porphobilinogen. Reaction R00036 (MicB006_4649), as in step 3 of reaction sequence 1.
Step 4: Porphobilinogen => Hydroxymethylbilane. Reaction R00084 (MicB006_4651), as in step 4 of reaction sequence 1.
Step 5: Hydroxymethylbilane => Uroporphyrinogen III. Reaction R03165 (MicB006_4481, MicB006_4650), as in step 5 of reaction sequence 1.
Step 6: Uroporphyrinogen III => Precorrin 2. 2 S-Adenosyl-L-methionine + Uroporphyrinogen III <=> 2 S-Adenosyl-L-homocysteine + Precorrin 2 (R03194, EC 2.1.1.107). Catalysed by uroporphyrin-III C-methyltransferase / precorrin-2 dehydrogenase / sirohydrochlorin ferrochelatase: MicB006_3993; uroporphyrinogen III methyltransferase / synthase: MicB006_4650.
Step 7: Precorrin 2 => Sirohydrochlorin. Precorrin 2 + NAD+ <=> Sirohydrochlorin + NADH + H+ (R03947, EC 1.3.1.76). Catalysed by uroporphyrin-III C-methyltransferase / precorrin-2 dehydrogenase / sirohydrochlorin ferrochelatase: MicB006_3993.
Step 8: Sirohydrochlorin => Siroheme. Siroheme + 2 H+ <=> Fe2+ + Sirohydrochlorin (R02864, EC 4.99.1.4). Catalysed by uroporphyrin-III C-methyltransferase / precorrin-2 dehydrogenase / sirohydrochlorin ferrochelatase: MicB006_3993.

Reaction sequence 3 (genes listed for only part of it):
Step 1: L-Glutamate => L-Glutamyl-tRNA(Glu). tRNA(Glu) + L-Glutamate + ATP <=> L-Glutamyl-tRNA(Glu) + Diphosphate + AMP (R05578, EC 6.1.1.17). Catalysed by glutamyl-tRNA synthetase: MicB006_3717.
Step 2: L-Glutamyl-tRNA(Glu) => (S)-4-Amino-5-oxopentanoate. Reaction R04109 (MicB006_4652), as in step 1 of reaction sequence 1.
Step 3: (S)-4-Amino-5-oxopentanoate => 5-Aminolevulinate. Reaction R02272 (MicB006_0344), as in step 2 of reaction sequence 1.
Step 4: 5-Aminolevulinate => Porphobilinogen. Reaction R00036 (MicB006_4649), as in step 3 of reaction sequence 1.
Step 5: Porphobilinogen => Hydroxymethylbilane. Reaction R00084 (MicB006_4651), as in step 4 of reaction sequence 1.
Step 6: Hydroxymethylbilane => Uroporphyrinogen III. Reaction R03165 (MicB006_4481, MicB006_4650), as in step 5 of reaction sequence 1.
Step 7: Uroporphyrinogen III => Coproporphyrinogen III. Reaction R03197 (MicB006_1651), as in step 6 of reaction sequence 1.
Step 8: Coproporphyrinogen III => Protoporphyrinogen IX. Reaction R03220 or R06895. No gene is listed for this step.
Step 9: Protoporphyrinogen IX => Protoporphyrin. Protoporphyrinogen IX + 3 Oxygen <=> Protoporphyrin + 3 Hydrogen peroxide (R03222, EC 1.3.3.4). Catalysed by protoporphyrinogen/coproporphyrinogen III oxidase: MicB006_1652.
Step 10: Protoporphyrin => Heme. Protoporphyrin + Fe2+ <=> Heme + 2 H+ (R00310, EC 4.98.1.1). Catalysed by protoporphyrin/coproporphyrin ferrochelatase: MicB006_3232.

Reaction sequence 4 (genes listed for only part of it):
Step 1: Cob(II)yrinate a,c diamide => Adenosyl cobyrinate a,c diamide. 2 ATP + 2 Cob(II)yrinate a,c diamide + [Reduced NADPH---hemoprotein reductase] <=> 2 Triphosphate + 2 Adenosyl cobyrinate a,c diamide + [Oxidized NADPH---hemoprotein reductase] (R12184, EC 2.5.1.17). Catalysed by cob(I)alamin adenosyltransferase: MicB006_4144.
Step 2: Adenosyl cobyrinate a,c diamide => Adenosyl cobyrinate hexaamide. Adenosyl cobyrinate a,c diamide + 4 L-Glutamine + 4 ATP + 4 H2O <=> Adenosyl cobyrinate hexaamide + 4 L-Glutamate + 4 Orthophosphate + 4 ADP (R05225, EC 6.3.5.10). Catalysed by adenosylcobyric acid synthase: MicB006_4003.
Step 3: Adenosyl cobyrinate hexaamide => Adenosyl cobinamide. ATP + Adenosyl cobyrinate hexaamide + (R)-1-Aminopropan-2-ol <=> ADP + Orthophosphate + Adenosyl cobinamide (R07302, EC 6.3.1.10). Catalysed by adenosylcobinamide-phosphate synthase: MicB006_4004.
Step 4: Adenosyl cobinamide => Adenosyl cobinamide phosphate. Reaction R05221 or R06558. No gene is listed for this step.
* Alternative to steps 3-4: Adenosyl cobyrinate hexaamide => Adenosyl cobinamide phosphate. Adenosyl cobyrinate hexaamide + D-1-Aminopropan-2-ol O-phosphate + ATP <=> Adenosyl cobinamide phosphate + ADP + Orthophosphate (R06529, EC 6.3.1.10). Catalysed by adenosylcobinamide-phosphate synthase: MicB006_4004.
Step 5: Adenosyl cobinamide phosphate => Adenosine-GDP-cobinamide. Reaction R05222. No gene is listed for this step.
Step 6: New starting compound: Dimethylbenzimidazole => N1-(5-Phospho-alpha-D-ribosyl)-5,6-dimethylbenzimidazole. Nicotinate D-ribonucleotide + Dimethylbenzimidazole <=> Nicotinate + N1-(5-Phospho-alpha-D-ribosyl)-5,6-dimethylbenzimidazole + H+ (R04148, EC 2.4.2.21). Catalysed by nicotinate-nucleotide--dimethylbenzimidazole phosphoribosyltransferase: MicB006_3597, MicB006_3994.
Step 7: N1-(5-Phospho-alpha-D-ribosyl)-5,6-dimethylbenzimidazole => alpha-Ribazole. N1-(5-Phospho-alpha-D-ribosyl)-5,6-dimethylbenzimidazole + H2O <=> alpha-Ribazole + Orthophosphate (R04594, EC 3.1.3.73). Catalysed by ribonuclease H / adenosylcobalamin/alpha-ribazole phosphatase: MicB006_3663.
Step 8: Adenosine-GDP-cobinamide + alpha-Ribazole => Cobamide coenzyme. Cobamide coenzyme + GMP <=> Adenosine-GDP-cobinamide + alpha-Ribazole (R05223, EC 2.7.8.26). Catalysed by adenosylcobinamide-GDP ribazoletransferase: MicB006_3598.

Further reactions:
* Cobyrinate => Cob(II)yrinate a,c diamide. Cobyrinate + 2 L-Glutamine + 2 ATP + 2 H2O <=> Cob(II)yrinate a,c diamide + 2 L-Glutamate + 2 ADP + 2 Orthophosphate (R05815, EC 6.3.5.11). Catalysed by cobyrinic acid a,c-diamide synthase: MicB006_3997.
* Precorrin 5 => Precorrin 6X. Precorrin 6X + Acetate + S-Adenosyl-L-homocysteine <=> Precorrin 5 + S-Adenosyl-L-methionine + H2O (R05219, EC 2.1.1.152). Catalysed by precorrin-6A synthase: MicB006_3144.
* Hydrogenobyrinate => Hydrogenobyrinate a,c diamide. Hydrogenobyrinate + 2 L-Glutamine + 2 ATP + 2 H2O <=> Hydrogenobyrinate a,c diamide + 2 Orthophosphate + 2 L-Glutamate + 2 ADP (R05224, EC 6.3.5.9). Catalysed by cobyrinic acid a,c-diamide synthase: MicB006_3997.
* Hydrogenobyrinate a,c diamide => Cob(II)yrinate a,c diamide. Hydrogenobyrinate a,c diamide + Cobalt ion + ATP + H2O <=> Cob(II)yrinate a,c diamide + Orthophosphate + ADP + H+ (R05227, EC 6.6.1.2). Catalysed by cobaltochelatase CobN: MicB006_3145.
* Cob(I)yrinate a,c diamide => Adenosyl cobyrinate a,c diamide. Cob(I)yrinate a,c diamide + ATP <=> Adenosyl cobyrinate a,c diamide + Triphosphate (R05220, EC 2.5.1.17). Catalysed by cob(I)alamin adenosyltransferase: MicB006_4144.
* Uroporphyrinogen I => Coproporphyrinogen I. Uroporphyrinogen I <=> Coproporphyrinogen I + 4 CO2 (R04972, EC 4.1.1.37). Catalysed by uroporphyrinogen decarboxylase: MicB006_1651.
* Protoporphyrin => Magnesium protoporphyrin. ATP + Protoporphyrin + Magnesium cation + H2O <=> ADP + Orthophosphate + Magnesium protoporphyrin + 2 H+ (R03877, EC 6.6.1.1). Catalysed by magnesium chelatase subunit I: MicB006_1086.
* Biliverdin => Bilirubin. Bilirubin + Oxidised coenzyme F420-(gamma-Glu)n <=> Biliverdin + Reduced coenzyme F420-(gamma-Glu)n (R12481, EC 1.3.98.-). Catalysed by F420H(2)-dependent biliverdin reductase: MicB006_0564, MicB006_4019.
* Heme => Heme O. Heme + H2O + trans,trans-Farnesyl diphosphate <=> Heme O + Diphosphate (R07411, EC 2.5.1.141). Catalysed by heme o synthase: MicB006_3317.
* Heme O => Heme A. Heme O + H2O + 2 Acceptor <=> Heme A + 2 Reduced acceptor (R07412, EC 1.17.99.9). Catalysed by heme a synthase: MicB006_3313.
* Heme => Biliverdin + Fe2+. Heme + 6 Reduced ferredoxin + 3 Oxygen + 6 H+ <=> Biliverdin + Fe2+ + CO + 6 Oxidized ferredoxin + 3 H2O (R11579, EC 1.14.15.20). Catalysed by heme oxygenase (biliverdin-producing, ferredoxin): MicB006_2711.
* Adenosyl cobinamide => Adenosyl cobyrinate hexaamide. Adenosyl cobyrinate hexaamide + (R)-1-Aminopropan-2-ol <=> Adenosyl cobinamide + H2O (R05226, EC 3.5.1.90). Catalysed by adenosylcobinamide hydrolase: MicB006_1949.
* Cob(I)alamin => Cobamide coenzyme. ATP + Cob(I)alamin <=> Triphosphate + Cobamide coenzyme (R01492, EC 2.5.1.17). Catalysed by cob(I)alamin adenosyltransferase: MicB006_4144.
* Cobinamide => Adenosyl cobinamide. ATP + Cobinamide <=> Triphosphate + Adenosyl cobinamide (R07268, EC 2.5.1.17). Catalysed by cob(I)alamin adenosyltransferase: MicB006_4144.

Compounds on the reference map, across all species:
L-Glutamate; Heme; Glycine; L-Threonine; Cobamide coenzyme; 5-Aminolevulinate; Bilirubin; Biliverdin; Cytochrome c; Cob(II)alamin; Siroheme; Cob(I)alamin; Porphobilinogen; Aquacob(III)alamin; Hydroxymethylbilane; Uroporphyrinogen III; Protoporphyrinogen IX; Hemoglobin; Chlorophyllide; Protoporphyrin; Precorrin 2; Uroporphyrin III; 4,5-Dioxopentanoate; Cyanocobalamin; Protochlorophyllide; L-Glutamyl-tRNA(Glu); Transferrin[Fe(II)]2; Dimethylbenzimidazole; Transferrin[Fe(III)]2; (R)-1-Aminopropan-2-ol; Coproporphyrinogen III; Aminoimidazole ribotide; Magnesium protoporphyrin; (S)-4-Amino-5-oxopentanoate; D-1-Aminopropan-2-ol O-phosphate; Magnesium protoporphyrin monomethyl ester; N1-(5-Phospho-alpha-D-ribosyl)-5,6-dimethylbenzimidazole; Chlorophyll a; Chlorophyll b; Uroporphyrinogen I; Uroporphyrin I; Coproporphyrinogen I; Coproporphyrin I; Coproporphyrin III; Precorrin 3A; Cobyrinate; Cobinamide; alpha-Ribazole; Coenzyme F430; Sirohydrochlorin; Apoferritin; Apotransferrin; Oxyhemoglobin; Myoglobin; Cytochrome a; Catalase; Peroxidase; (3Z)-Phycocyanobilin; Bilirubin beta-diglucuronide; L-Urobilinogen; I-Urobilinogen; D-Urobilinogen; L-Urobilin; Urobilin; D-Urobilin; Pheophytin a; Bacteriopheophytin; (3Z)-Phycoerythrobilin; (3Z)-Phytochromobilin; Precorrin 6Y; Precorrin 6X; Hydrogenobyrinate; Precorrin 3B; Precorrin 4; Precorrin 8X; Precorrin 5; Hydrogenobyrinate a,c diamide; Cob(II)yrinate a,c diamide; Cob(I)yrinate a,c diamide; Adenosyl cobyrinate a,c diamide; Adenosyl cobyrinate hexaamide; Adenosyl cobinamide; Adenosyl cobinamide phosphate; Adenosine-GDP-cobinamide; Bacteriochlorophyll a; Bacteriochlorophyll b; Cobalt-sirohydrochlorin; Cobalt-precorrin 4; Cobalt-precorrin 6; Cobalt-dihydro-precorrin 6; Cobalt-precorrin 8; 15,16-Dihydrobiliverdin; 13(1)-Hydroxy-magnesium-protoporphyrin IX 13-monomethyl ester; 13(1)-Oxo-magnesium-protoporphyrin IX 13-monomethyl ester; Divinylprotochlorophyllide; Divinyl chlorophyllide a; Divinylchlorophyll a; Zn-Bacteriochlorophyll a; L-Threonine O-3-phosphate; Fe2+; Fe3+; Heme A; Heme O; Cobalt-precorrin 5A; Cobalt-precorrin 5B; Cobalt-precorrin 7; 7(1)-Hydroxychlorophyllide a; Chlorophyllide b; Cobalt-factor III; Pheophorbide a; Red chlorophyll catabolite; Pyropheophorbide a; Primary fluorescent chlorophyll catabolite; 7(1)-Hydroxychlorophyll a; 3-Vinylbacteriochlorophyllide a; 3-Hydroxyethylbacteriochlorophyllide a; 3-Hydroxyethylchlorophyllide a; Bacteriochlorophyllide a; Bacteriochlorophyllide b; 8-Ethyl-12-methyl-3-vinylbacteriochlorophyllide d; Bacteriochlorophyllide d; Bacteriochlorophyllide c; Bacteriochlorophyll d; Bacteriochlorophyll c; Ferritin; 5-Oxo-delta-bilirubin; Geranylgeranyl bacteriochlorophyllide a; Fe-coproporphyrin III; 8,12-Diethyl-3-vinylbacteriochlorophyllide d; 12-Ethyl-8-propyl-3-vinylbacteriochlorophyllide d; 12-Ethyl-8-isobutyl-3-vinylbacteriochlorophyllide d; 8-Ethyl-12-methylbacteriochlorophyllide d; 8,12-Diethylbacteriochlorophyllide d; 12-Ethyl-8-propylbacteriochlorophyllide d; 12-Ethyl-8-isobutylbacteriochlorophyllide d; Geranylgeranyl bacteriochlorophyllide b; Nickel-sirohydrochlorin; Nickel-sirohydrochlorin a,c-diamide; 15,17(3)-Seco-F430-17(3)-acid; Bacteriochlorophyllide e; Biliverdin-IX-delta; Biliverdin-IX-beta; 5-Hydroxybenzimidazole; 12,18-Didecarboxysiroheme; Dihydro-heme d1; Heme d1; 5-Methoxybenzimidazole; 5-Methoxy-6-methylbenzimidazole

Name of this pathway: Porphyrin metabolism - Micromonospora sp. B006
KEGG pathway micb00860
Class: Metabolism > Metabolism of cofactors and vitamins

Porphyrins are a group of chemical compounds with the backbone ring structure consisting of four linked pyrrole units. Metal complexes of porphyrins, as well as those of corrinoids with the one-carbon shorter ring structure, play important biological roles. They include iron-containing heme, magnesium-containing chlorophyll, nickel-containing coenzyme F430 and cobalt-containing cobamide (such as vitamin B12 coenzyme) as shown in this map.

Modules complete in this genome:
* Siroheme biosynthesis, glutamyl-tRNA => siroheme (M00846)
* Heme biosynthesis, bacteria, glutamyl-tRNA => coproporphyrin III => heme (M00926)

Related pathways:
* Purine metabolism; Alanine, aspartate and glutamate metabolism; Glycine, serine and threonine metabolism; Riboflavin metabolism
